Cardiolipin Biosynthesis CL(11:0/i-14:0/i-14:0/a-21:0) (SMP0614564)

Organism: Rattus norvegicus
Category: Metabolite Pathway / Metabolic
Propagated by homology from SMP0187760

Summary:
Cardiolipin (CL) is an important component of the inner mitochondrial membrane where it constitutes about 20% of the total lipid composition. It is essential for the optimal function of numerous enzymes that are involved in mitochondrial energy metabolism (Wikipedia). Cardiolipin biosynthesis occurs mainly in the mitochondria, but there also exists an alternative synthesis route for CDP-diacylglycerol that takes place in the endoplasmic reticulum. This second route may supplement this pathway. All membrane-localized enzymes are coloured dark green in the image. First, dihydroxyacetone phosphate (or glycerone phosphate) from glycolysis is used by the cytosolic enzyme glycerol-3-phosphate dehydrogenase [NAD(+)] to synthesize sn-glycerol 3-phosphate. Second, the mitochondrial outer membrane enzyme glycerol-3-phosphate acyltransferase esterifies an acyl-group to the sn-1 position of sn-glycerol 3-phosphate to form 1-acyl-sn-glycerol 3-phosphate (lysophosphatidic acid or LPA). Third, the enzyme 1-acyl-sn-glycerol-3-phosphate acyltransferase converts LPA into phosphatidic acid (PA or 1,2-diacyl-sn-glycerol 3-phosphate) by esterifying an acyl-group to the sn-2 position of the glycerol backbone. PA is then transferred to the inner mitochondrial membrane to continue cardiolipin synthesis. Fourth, magnesium-dependent phosphatidate cytidylyltransferase catalyzes the conversion of PA into CDP-diacylglycerol. Fifth, CDP-diacylglycerol--glycerol-3-phosphate 3-phosphatidyltransferase synthesizes phosphatidylglycerophosphate (PGP). Sixth, phosphatidylglycerophosphatase and protein-tyrosine phosphatase dephosphorylates PGP to form phosphatidylglycerol (PG). Last, cardiolipin synthase catalyzes the synthesis of cardiolipin by transferring a phosphatidyl group from a second CDP-diacylglycerol to PG. It requires a divalent metal cation cofactor.

References:
PMID 15057822, PMID 22673903, PMID 15489334, PMID 15632090